1895719.0 (lanl/friendlyNets): Ubiquinone and other terpenoid-quinone biosynthesis
Organism: Bacteroidales bacterium 45-6
11 reactions and 5 genes.
The model file names no subsystems; reactions are grouped by the subsystem or pathway that their identifiers have in BiGG, VMH, KEGG or MetaCyc, so a group may be only a fragment of its pathway.

- L-Tyrosine + 2-Oxoglutarate <=> L-Glutamate + p-hydroxyphenylpyruvate in the cytosol. L-Tyrosine:2-oxoglutarate aminotransferase (EC 2.6.1.1, 2.6.1.5, 2.6.1.57), encoded by OJU42750.1 or OJU38968.1 or OJU38968.1 or OJU49016.1 or OJU38968.1.
- Chorismate => 4-Hydroxybenzoate + Pyruvate in the cytosol. chorismate pyruvate-lyase (4-hydroxybenzoate-forming) (EC 4.1.3.40), no gene assigned.
- 4-Hydroxybenzoate + Farnesylfarnesylgeraniol => 3-Octaprenyl-4-hydroxybenzoate + PPi + H+ in the cytosol. all-trans-octaprenyl-diphosphate:4-hydroxybenzoate 3-octaprenyltransferase (EC 2.5.1.-, 2.5.1.39), no gene assigned.
- Chorismate => Isochorismate in the cytosol. Chorismate hydroxymutase (EC 5.4.4.2, 5.4.99.6), no gene assigned.
- 2-Oxoglutarate + H+ + Isochorismate => CO2 + 2-Succinyl-5-enolpyruvyl-6-hydroxy-3-cyclohexene-1-carboxylate in the cytosol. 2-succinyl-5-enolpyruvyl-6-hydroxy-3-cyclohexene-1-carboxylate synthase (EC 2.2.1.9), no gene assigned.
- 2-Succinyl-5-enolpyruvyl-6-hydroxy-3-cyclohexene-1-carboxylate => SHCHC + Pyruvate in the cytosol. 2-succinyl-6-hydroxy-2,4-cyclohexadiene-1-carboxylate synthase (EC 4.2.99.20), no gene assigned.
- SHCHC => H2O + Succinylbenzoate in the cytosol. (1R,6R)-6-hydroxy-2-succinylcyclohexa-2,4-diene-1-carboxylate hydrolyase (2-succinylbenzoate-forming) (EC 4.2.1.113), no gene assigned.
- Succinylbenzoate + ATP + CoA => Succinylbenzoyl-CoA + PPi + AMP + H+ in the cytosol. O-Succinylbenzoate:CoA ligase (AMP-forming) (EC 6.2.1.26), encoded by OJU37825.1.
- 2-Octaprenyl-6-methoxyphenol + NADPH + O2 => H2O + NADP + H+ + 2-Octaprenyl-6-methoxy-1,4-benzoquinone in the cytosol. rxn03396 (EC 1.14.13.-), no gene assigned.
- 2-Octaprenyl-6-methoxy-1,4-benzoquinone + S-Adenosyl-L-methionine => S-Adenosyl-homocysteine + 2-Octaprenyl-3-methyl-6-methoxy-1,4-benzoquinone + H+ in the cytosol. rxn03397_c0 (EC 2.1.1.201), encoded by OJU42296.1.
- NADPH + O2 + H+ + 2-Octaprenyl-3-methyl-6-methoxy-1,4-benzoquinone => 2-Octaprenyl-3-methyl-5-hydroxy-6-methoxy-1,4-benzoquinone + H2O + NADP in the cytosol. 2-Octaprenyl-3-methyl-6-methoxy-1,4-benzoquinone ,NADPH2:oxygen oxidoreductase (EC 1.14.13.-), no gene assigned.

Genes: OJU42296.1, OJU42750.1, OJU38968.1, OJU49016.1, OJU37825.1